Cardiolipin Biosynthesis CL(16:0/18:2(9Z,11Z)/18:2(9Z,12Z)/18:1(9Z)) (SMP0280728)

Organism: Mus musculus
Category: Metabolite Pathway / Metabolic

Summary:
Cardiolipin (CL) is an important component of the inner mitochondrial membrane where it constitutes about 20% of the total lipid composition. It is essential for the optimal function of numerous enzymes that are involved in mitochondrial energy metabolism (Wikipedia). Cardiolipin biosynthesis occurs mainly in the mitochondria, but there also exists an alternative synthesis route for CDP-diacylglycerol that takes place in the endoplasmic reticulum. This second route may supplement this pathway. All membrane-localized enzymes are coloured dark green in the image. First, dihydroxyacetone phosphate (or glycerone phosphate) from glycolysis is used by the cytosolic enzyme glycerol-3-phosphate dehydrogenase [NAD(+)] to synthesize sn-glycerol 3-phosphate. Second, the mitochondrial outer membrane enzyme glycerol-3-phosphate acyltransferase esterifies an acyl-group to the sn-1 position of sn-glycerol 3-phosphate to form 1-acyl-sn-glycerol 3-phosphate (lysophosphatidic acid or LPA). Third, the enzyme 1-acyl-sn-glycerol-3-phosphate acyltransferase converts LPA into phosphatidic acid (PA or 1,2-diacyl-sn-glycerol 3-phosphate) by esterifying an acyl-group to the sn-2 position of the glycerol backbone. PA is then transferred to the inner mitochondrial membrane to continue cardiolipin synthesis. Fourth, magnesium-dependent phosphatidate cytidylyltransferase catalyzes the conversion of PA into CDP-diacylglycerol. Fifth, CDP-diacylglycerol--glycerol-3-phosphate 3-phosphatidyltransferase synthesizes phosphatidylglycerophosphate (PGP). Sixth, phosphatidylglycerophosphatase and protein-tyrosine phosphatase dephosphorylates PGP to form phosphatidylglycerol (PG). Last, cardiolipin synthase catalyzes the synthesis of cardiolipin by transferring a phosphatidyl group from a second CDP-diacylglycerol to PG. It requires a divalent metal cation cofactor.

References:
PMID 3027100, PMID 3755721, PMID 3015943, PMID 1721057, PMID 16682971, PMID 16141072